A KEGG organism pathway
Organism: Aphelocoma coerulescens (scrub jay) (Eukaryotes > Animals > Birds > Passeriformes)
Projected from a reference pathway through KEGG orthologs, so not all of it need apply to this organism.
Only part of this genome's gene assignments is listed here. (part 11 of 12)

Further reactions:
  Imidazole-4-acetaldehyde <=> Imidazole-4-acetate. Imidazole-4-acetaldehyde + NAD+ + H2O <=> Imidazole-4-acetate + NADH + H+ (R04065, EC 1.2.1.3). Catalysed by aldehyde dehydrogenase (NAD+): ALDH16A1, ALDH2, 138120429, 138120747; aldehyde dehydrogenase family 9 member A1: ALDH9A1; aldehyde dehydrogenase family 7 member A1: ALDH7A1.
  Histamine <=> N-Methylhistamine. S-Adenosyl-L-methionine + Histamine <=> S-Adenosyl-L-homocysteine + N-Methylhistamine (R02155, EC 2.1.1.8). Catalysed by histamine N-methyltransferase: 138113211.
  N-Methylhistamine <=> Methylimidazole acetaldehyde. N-Methylhistamine + H2O + Oxygen <=> Methylimidazole acetaldehyde + Ammonia + Hydrogen peroxide (R04674, EC 1.4.3.22, 1.4.3.4). Catalysed by monoamine oxidase: MAOB, 138115947; diamine oxidase: AOC1.
  Methylimidazole acetaldehyde <=> Methylimidazoleacetic acid. Methylimidazole acetaldehyde + NAD+ + H2O <=> Methylimidazoleacetic acid + NADH + H+ (R04996, EC 1.2.1.5). Catalysed by aldehyde dehydrogenase (NAD(P)+): 138110738.
  5alpha-Pregnane-3,20-dione <=> Progesterone. 5alpha-Pregnane-3,20-dione + NADP+ <=> Progesterone + NADPH + H+ (R02208, EC 1.3.1.22). Catalysed by 3-oxo-5-alpha-steroid 4-dehydrogenase 1: SRD5A1; 3-oxo-5-alpha-steroid 4-dehydrogenase 2: SRD5A2; 3-oxo-5-alpha-steroid 4-dehydrogenase 3 / polyprenol reductase: SRD5A3.
  Prostaglandin H2 <=> Prostaglandin G2. Prostaglandin H2 + Acceptor + H2O <=> Prostaglandin G2 + Reduced acceptor (R00073, EC 1.14.99.1). Catalysed by prostaglandin-endoperoxide synthase 1: PTGS1 (138119675); prostaglandin-endoperoxide synthase 2: PTGS2 (138113881).
  Prostaglandin G2 <=> Arachidonate. Arachidonate + 2 Oxygen <=> Prostaglandin G2 (R01590, EC 1.14.99.1). Catalysed by prostaglandin-endoperoxide synthase 1: PTGS1; prostaglandin-endoperoxide synthase 2: PTGS2.
  Arachidonate <=> Phosphatidylcholine. Phosphatidylcholine + H2O <=> 1-Acyl-sn-glycero-3-phosphocholine + Arachidonate (R01317, EC 3.1.1.4). Catalysed by secretory phospholipase A2: PLA2G12A, PLA2G12B, 138112709, PLA2G10, PLA2G1B, PLA2G3, PROCA1, 138121433, 138121435; phospholipase B1, membrane-associated: PLB1; cytosolic phospholipase A2: 138111507, PLA2G4A; calcium-independent phospholipase A2: PLA2G6.
  12(S)-HPETE <=> Hepoxilin A3 (R07039, EC 5.4.4.7). Catalysed by hydroperoxy icosatetraenoate dehydratase/isomerase: 138100818.
  12(S)-HPETE <=> Hepoxilin B3 (R07040, EC 5.4.4.7). Catalysed by hydroperoxy icosatetraenoate dehydratase/isomerase: 138100818.
  14,15-EET <=> 14,15-DHET. 14,15-EET + H2O <=> 14,15-DHET (R07108, EC 3.3.2.10). Catalysed by soluble epoxide hydrolase / lipid-phosphate phosphatase: EPHX2.
  11,12-EET <=> 11,12-DHET. 11,12-EET + H2O <=> 11,12-DHET (R07109, EC 3.3.2.10). Catalysed by soluble epoxide hydrolase / lipid-phosphate phosphatase: EPHX2.
  8,9-EET <=> 8,9-DHET. 8,9-EET + H2O <=> 8,9-DHET (R07110, EC 3.3.2.10). Catalysed by soluble epoxide hydrolase / lipid-phosphate phosphatase: EPHX2.
  5,6-EET <=> 5,6-DHET. 5,6-EET + H2O <=> 5,6-DHET (R07111, EC 3.3.2.10). Catalysed by soluble epoxide hydrolase / lipid-phosphate phosphatase: EPHX2.
  Arachidonate <=> 8(S)-HPETE. Arachidonate + Oxygen <=> 8(S)-HPETE (R07053, EC 1.13.11.-). Catalysed by arachidonate 15-lipoxygenase (second type) / 8-lipoxygenase (S-type): 138100821.
  Prostaglandin D2 <=> Prostaglandin H2. Prostaglandin H2 <=> Prostaglandin D2 (R02266, EC 5.3.99.2). Catalysed by prostaglandin-H2 D-isomerase: 138119767; prostaglandin-H2 D-isomerase / glutathione transferase: HPGDS.
  Thromboxane A2 <=> Prostaglandin H2. Prostaglandin H2 <=> Thromboxane A2 (R02268, EC 5.3.99.5). Catalysed by thromboxane-A synthase: TBXAS1 (138104169).
  Nicotinamide-beta-riboside <=> Nicotinamide. Nicotinamide-beta-riboside + Orthophosphate <=> Nicotinamide + alpha-D-Ribose 1-phosphate (R02294, EC 2.4.2.1). Catalysed by purine-nucleoside phosphorylase: PNP, 138117160.
  Nicotinamide-beta-riboside <=> Nicotinamide D-ribonucleotide. Nicotinamide D-ribonucleotide + H2O <=> Nicotinamide-beta-riboside + Orthophosphate (R02323, EC 3.1.3.5). Catalysed by 5'-nucleotidase: NT5C1B, 138111359, NT5C2, NT5M, NT5C, 138121820, NT5C1A; 5'-nucleotidase: NT5E.
  Nicotinamide D-ribonucleotide <=> NAD+. NAD+ + H2O <=> AMP + Nicotinamide D-ribonucleotide (R00103, EC 3.6.1.22, 3.6.1.9). Catalysed by ectonucleotide pyrophosphatase/phosphodiesterase family member 1/3: 138108305, ENPP3; NAD+ diphosphatase: NUDT13.
  Nicotinamide D-ribonucleotide <=> NAD+. ATP + Nicotinamide D-ribonucleotide <=> Diphosphate + NAD+ (R00137, EC 2.7.7.1, 2.7.7.18). Catalysed by nicotinamide mononucleotide adenylyltransferase: NMNAT2, NMNAT3, NMNAT1.
  Nicotinamide D-ribonucleotide <=> Nicotinamide. Nicotinamide D-ribonucleotide + Diphosphate <=> Nicotinamide + 5-Phospho-alpha-D-ribose 1-diphosphate (R01271, EC 2.4.2.12). Catalysed by nicotinamide phosphoribosyltransferase: NAMPT (138098267).
  Nicotinamide-beta-riboside <=> Nicotinamide D-ribonucleotide. ATP + Nicotinamide-beta-riboside <=> ADP + Nicotinamide D-ribonucleotide (R02324, EC 2.7.1.22). Catalysed by nicotinamide/nicotinate riboside kinase: NMRK2, NMRK1, 138116673.
  Bilirubin <=> Bilirubin beta-diglucuronide. 2 UDP-glucuronate + Bilirubin <=> 2 UDP + Bilirubin beta-diglucuronide (R02389, EC 2.4.1.17). Catalysed by glucuronosyltransferase: 138113452, 138113456.
  Bilirubin <=> Biliverdin. Bilirubin + NAD+ <=> Biliverdin + NADH + H+ (R02391, EC 1.3.1.24). Catalysed by biliverdin reductase: BLVRA (138106696).
  Bilirubin <=> Biliverdin. Bilirubin + NADP+ <=> Biliverdin + NADPH + H+ (R02393, EC 1.3.1.24). Catalysed by biliverdin reductase: BLVRA.
  Cysteamine <=> Hypotaurine. Cysteamine + Oxygen <=> Hypotaurine (R02467, EC 1.13.11.19). Catalysed by cysteamine dioxygenase: ADO (138112267).
  Deoxycytidine <=> Deoxyuridine. Deoxycytidine + H2O <=> Deoxyuridine + Ammonia (R02485, EC 3.5.4.5). Catalysed by cytidine deaminase: CDA.
  Deoxyuridine <=> dUMP. ATP + Deoxyuridine <=> ADP + dUMP (R02099, EC 2.7.1.21). Catalysed by thymidine kinase: TK2, TK1.
  Deoxyuridine <=> dUMP. dUMP + H2O <=> Deoxyuridine + Orthophosphate (R02102, EC 3.1.3.5, 3.1.3.89). Catalysed by 5'-nucleotidase: NT5C1B, 138111359, NT5C2, NT5M, NT5C, 138121820, NT5C1A; 5'-deoxynucleotidase: HDDC2; 5'-nucleotidase: NT5E.
  Deoxyuridine <=> Uracil. Deoxyuridine + Orthophosphate <=> Uracil + 2-Deoxy-D-ribose 1-phosphate (R02484, EC 2.4.2.3, 2.4.2.4, 2.4.2.1). Catalysed by uridine phosphorylase: UPP1, UPP2; thymidine phosphorylase: TYMP; purine-nucleoside phosphorylase: PNP, 138117160.
  (R)-Lactaldehyde <=> Methylglyoxal. (R)-Lactaldehyde + NAD+ <=> Methylglyoxal + NADH + H+ (R02527, EC 1.1.1.79). Catalysed by glyoxylate/hydroxypyruvate reductase: GRHPR.
  (R)-S-Lactoylglutathione <=> Methylglyoxal. (R)-S-Lactoylglutathione <=> Glutathione + Methylglyoxal (R02530, EC 4.4.1.5). Catalysed by lactoylglutathione lyase: GLO1 (138107942).
  Prostaglandin F2alpha <=> Prostaglandin E2. Prostaglandin F2alpha + NADP+ <=> Prostaglandin E2 + NADPH + H+ (R02581, EC 1.1.1.184, 1.1.1.189). Catalysed by carbonyl reductase 1: 138107764.
  Prostaglandin E2 <=> Prostaglandin H2. Prostaglandin H2 <=> Prostaglandin E2 (R02265, EC 5.3.99.3). Catalysed by microsomal prostaglandin-E synthase 2: PTGES2 (138119738); microsomal prostaglandin-E synthase 1: PTGES (138119655); cytosolic prostaglandin-E synthase: PTGES3 (138099918).
  N-Trimethyl-2-aminoethylphosphonate <=> CMP-N-trimethyl-2-aminoethylphosphonate. CTP + N-Trimethyl-2-aminoethylphosphonate <=> Diphosphate + CMP-N-trimethyl-2-aminoethylphosphonate (R02590, EC 2.7.7.15). Catalysed by choline-phosphate cytidylyltransferase: PCYT1A, PCYT1B.
  CMP-N-trimethyl-2-aminoethylphosphonate <=> Diacylglyceryl-N-trimethyl-2-aminoethylphosphonate. CMP-N-trimethyl-2-aminoethylphosphonate + 1,2-Diacyl-sn-glycerol <=> CMP + Diacylglyceryl-N-trimethyl-2-aminoethylphosphonate (R04922, EC 2.7.8.2). Catalysed by diacylglycerol cholinephosphotransferase: CHPT1; choline/ethanolamine phosphotransferase: CEPT1.
  beta-D-Fructose 2,6-bisphosphate <=> beta-D-Fructose 6-phosphate. beta-D-Fructose 2,6-bisphosphate + H2O <=> beta-D-Fructose 6-phosphate + Orthophosphate (R02731, EC 3.1.3.46). Catalysed by 6-phosphofructo-2-kinase / fructose-2,6-biphosphatase 3: PFKFB3 (138121186); fructose-2,6-bisphosphatase: TIGAR (138104234).
  beta-D-Fructose 6-phosphate <=> alpha-D-Glucose 6-phosphate. alpha-D-Glucose 6-phosphate <=> beta-D-Fructose 6-phosphate (R02740, EC 5.3.1.9). Catalysed by glucose-6-phosphate isomerase: GPI.
  2-Deoxy-D-ribose 1-phosphate <=> 2-Deoxy-D-ribose 5-phosphate (R02749, EC 5.4.2.7). Catalysed by phosphoglucomutase / phosphopentomutase: PGM2.
  2-Deoxy-D-ribose 5-phosphate <=> D-Glyceraldehyde 3-phosphate. 2-Deoxy-D-ribose 5-phosphate <=> D-Glyceraldehyde 3-phosphate + Acetaldehyde (R01066, EC 4.1.2.4). Catalysed by deoxyribose-phosphate aldolase: DERA (138104374).
  2-Deoxy-D-ribose 5-phosphate <=> Deoxyribose. 2-Deoxy-D-ribose 5-phosphate + ADP <=> Deoxyribose + ATP (R02750, EC 2.7.1.15). Catalysed by ribokinase: RBKS.
  3-Oxoacyl-[acyl-carrier protein] <=> (3R)-3-Hydroxyacyl-[acyl-carrier protein]. (3R)-3-Hydroxyacyl-[acyl-carrier protein] + NADP+ <=> 3-Oxoacyl-[acyl-carrier protein] + NADPH + H+ (R02767, EC 1.1.1.-). Catalysed by carbonyl reductase 4 / 3-oxoacyl-[acyl-carrier protein] reductase beta subunit: CBR4.
  (3R)-3-Hydroxyacyl-[acyl-carrier protein] <=> trans-2,3-Dehydroacyl-[acyl-carrier protein]. (3R)-3-Hydroxyacyl-[acyl-carrier protein] <=> trans-2,3-Dehydroacyl-[acyl-carrier protein] + H2O (R10208, EC 4.2.1.-). Catalysed by 3-hydroxyacyl-thioester dehydratase, animal type: HTD2.
  P1,P4-Bis(5'-xanthosyl) tetraphosphate <=> XTP. P1,P4-Bis(5'-xanthosyl) tetraphosphate + H2O <=> XTP + Xanthosine 5'-phosphate (R02805, EC 3.6.1.17). Catalysed by bis(5'-nucleosidyl)-tetraphosphatase: NUDT2.
  XTP <=> Xanthosine 5'-phosphate. XTP + H2O <=> Xanthosine 5'-phosphate + Diphosphate (R02720, EC 3.6.1.66). Catalysed by XTP/dITP diphosphohydrolase: ITPA.
  21-Deoxycortisol <=> Cortisol. 21-Deoxycortisol + [Reduced NADPH---hemoprotein reductase] + Oxygen <=> Cortisol + [Oxidized NADPH---hemoprotein reductase] + H2O (R02838, EC 1.14.14.16). Catalysed by steroid 21-monooxygenase: 138121603.
  5-Hydroxyindoleacetaldehyde <=> Serotonin. Serotonin + H2O + Oxygen <=> 5-Hydroxyindoleacetaldehyde + Ammonia + Hydrogen peroxide (R02908, EC 1.4.3.4). Catalysed by monoamine oxidase: MAOB, 138115947.
  Pantetheine <=> Pantetheine 4'-phosphate. ATP + Pantetheine <=> ADP + Pantetheine 4'-phosphate (R02971, EC 2.7.1.33). Catalysed by type II pantothenate kinase: PANK2, PANK1, PANK3.
  Leukotriene B4 <=> Leukotriene A4. Leukotriene A4 + H2O <=> Leukotriene B4 (R03057, EC 3.3.2.6). Catalysed by leukotriene-A4 hydrolase: LTA4H (138102702).
  Leukotriene A4 <=> 5(S)-HPETE. 5(S)-HPETE <=> Leukotriene A4 + H2O (R03058, EC 1.13.11.34). Catalysed by arachidonate 5-lipoxygenase: ALOX5 (138112430).
  5(S)-HPETE <=> Arachidonate. Arachidonate + Oxygen <=> 5(S)-HPETE (R01595, EC 1.13.11.34). Catalysed by arachidonate 5-lipoxygenase: ALOX5.
  5(S)-HPETE <=> 5(S)-HETE. 2 Glutathione + 5(S)-HPETE <=> Glutathione disulfide + 5(S)-HETE + H2O (R07034, EC 1.11.1.12). Catalysed by phospholipid-hydroperoxide glutathione peroxidase: GPX4.
  3-Mercaptolactate <=> Mercaptopyruvate. 3-Mercaptolactate + NAD+ <=> Mercaptopyruvate + NADH + H+ (R03104, EC 1.1.1.27). Catalysed by L-lactate dehydrogenase: LDHB, 138111329.
  N-Formyl-L-aspartate <=> L-Aspartate. N-Formyl-L-aspartate + H2O <=> Formate + L-Aspartate (R00526, EC 3.5.1.15). Catalysed by aspartoacylase: ASPA.
  4-Trimethylammoniobutanal <=> 4-Trimethylammoniobutanoate. 4-Trimethylammoniobutanal + NAD+ + H2O <=> 4-Trimethylammoniobutanoate + NADH + H+ (R03283, EC 1.2.1.3, 1.2.1.47). Catalysed by aldehyde dehydrogenase (NAD+): ALDH16A1, ALDH2, 138120429, 138120747; aldehyde dehydrogenase family 9 member A1: ALDH9A1; aldehyde dehydrogenase family 7 member A1: ALDH7A1.
  4-Trimethylammoniobutanoate <=> Carnitine. 4-Trimethylammoniobutanoate + 2-Oxoglutarate + Oxygen <=> Carnitine + Succinate + CO2 (R02397, EC 1.14.11.1). Catalysed by gamma-butyrobetaine dioxygenase: BBOX1 (138112127).
  Pseudouridine <=> Pseudouridine 5'-phosphate. ATP + Pseudouridine <=> ADP + Pseudouridine 5'-phosphate (R03315, EC 2.7.1.83). Catalysed by pseudouridylate synthase / pseudouridine kinase: 138104215.
  D-myo-Inositol 1,3-bisphosphate <=> Inositol 1-phosphate. D-myo-Inositol 1,3-bisphosphate + H2O <=> Inositol 1-phosphate + Orthophosphate (R03330, EC 3.1.3.64). Catalysed by myotubularin: MTM1.
  Protein lysine <=> Procollagen 5-hydroxy-L-lysine. Protein lysine + 2-Oxoglutarate + Oxygen <=> Procollagen 5-hydroxy-L-lysine + Succinate + CO2 (R03376, EC 1.14.11.4). Catalysed by procollagen-lysine,2-oxoglutarate 5-dioxygenase 1: PLOD1 (138121446); procollagen-lysine,2-oxoglutarate 5-dioxygenase 2: PLOD2 (138114635).
  Procollagen 5-hydroxy-L-lysine <=> 5-(D-Galactosyloxy)-L-lysine-procollagen. UDP-alpha-D-galactose + Procollagen 5-hydroxy-L-lysine <=> UDP + 5-(D-Galactosyloxy)-L-lysine-procollagen (R03380, EC 2.4.1.50). Catalysed by collagen beta-1,O-galactosyltransferase: 138100198, COLGALT2 (138113831).
  L-Hydroxylysine <=> 5-Phosphooxy-L-lysine. GTP + L-Hydroxylysine <=> GDP + 5-Phosphooxy-L-lysine (R03378, EC 2.7.1.81). Catalysed by hydroxylysine kinase: HYKK (138116731).
  5-Phosphooxy-L-lysine <=> L-2-Aminoadipate 6-semialdehyde. 5-Phosphooxy-L-lysine + H2O <=> L-2-Aminoadipate 6-semialdehyde + Ammonia + Orthophosphate (R10270, EC 4.2.3.134). Catalysed by 5-phosphonooxy-L-lysine phospho-lyase: PHYKPL (138117875).
  1-(1-Alkenyl)-sn-glycero-3-phosphoethanolamine <=> sn-Glycero-3-phosphoethanolamine. 1-(1-Alkenyl)-sn-glycero-3-phosphoethanolamine + H2O <=> Aldehyde + sn-Glycero-3-phosphoethanolamine (R03415, EC 3.3.2.2). Catalysed by alkenylglycerophosphocholine hydrolase: TMEM86A (138111333).
  N6,N6,N6-Trimethyl-L-lysine <=> (3S)-3-Hydroxy-N6,N6,N6-trimethyl-L-lysine. N6,N6,N6-Trimethyl-L-lysine + 2-Oxoglutarate + Oxygen <=> (3S)-3-Hydroxy-N6,N6,N6-trimethyl-L-lysine + Succinate + CO2 (R03451, EC 1.14.11.8). Catalysed by trimethyllysine dioxygenase: TMLHE (138110624).
  1D-myo-Inositol 3,4,5,6-tetrakisphosphate <=> 1D-myo-Inositol 1,3,4,5,6-pentakisphosphate. ATP + 1D-myo-Inositol 3,4,5,6-tetrakisphosphate <=> ADP + 1D-myo-Inositol 1,3,4,5,6-pentakisphosphate (R03479, EC 2.7.1.134). Catalysed by inositol-1,3,4-trisphosphate 5/6-kinase / inositol-tetrakisphosphate 1-kinase: ITPK1.
  Phylloquinone <=> Vitamin K1 epoxide. Phylloquinone + Oxidized dithiothreitol + H2O <=> Vitamin K1 epoxide + Dithiothreitol (R03511, EC 1.17.4.4). Catalysed by vitamin-K-epoxide reductase (warfarin-sensitive): VKORC1 (138101146), VKORC1L1 (138120690).
  Vitamin K1 epoxide <=> Phylloquinol. Gla protein + Vitamin K1 epoxide + H2O <=> Gla protein precursor + Phylloquinol + CO2 + Oxygen (R05144, EC 4.1.1.90). Catalysed by vitamin K-dependent gamma-carboxylase: GGCX (138121831).
  2-Hydroxyglutarate <=> 2-Oxoglutarate. 2-Hydroxyglutarate + FAD <=> 2-Oxoglutarate + FADH2 (R03534, EC 1.1.99.2). Catalysed by 2-hydroxyglutarate dehydrogenase: L2HGDH (138112018).
  Carbamate <=> Carbamoyl phosphate. ATP + Carbamate <=> ADP + Carbamoyl phosphate (R01395, EC 6.3.5.5). Catalysed by carbamoyl-phosphate synthase / aspartate carbamoyltransferase / dihydroorotase: CAD.
  L-Selenocysteine <=> L-Alanine + Hydrogen selenide. L-Selenocysteine + Reduced acceptor <=> Hydrogen selenide + L-Alanine + Acceptor (R03599, EC 4.4.1.16). Catalysed by selenocysteine lyase: SCLY (138114436).
  Hydrogen selenide <=> Selenophosphoric acid. ATP + Hydrogen selenide + H2O <=> AMP + Selenophosphoric acid + Orthophosphate (R03595, EC 2.7.9.3). Catalysed by selenide, water dikinase: 138100335, SEPHS1 (138121471).
  Selenophosphoric acid <=> L-Selenocysteinyl-tRNA(Sec). O-Phosphoseryl-tRNA(Sec) + Selenophosphoric acid + H2O <=> L-Selenocysteinyl-tRNA(Sec) + 2 Orthophosphate (R08224, EC 2.9.1.2). Catalysed by O-phospho-L-seryl-tRNASec:L-selenocysteinyl-tRNA synthase: SEPSECS (138109922).
  Linoleate <=> Phosphatidylcholine. Phosphatidylcholine + H2O <=> 1-Acyl-sn-glycero-3-phosphocholine + Linoleate (R07064, EC 3.1.1.4). Catalysed by secretory phospholipase A2: PLA2G12A, PLA2G12B, 138112709, PLA2G10, PLA2G1B, PLA2G3, PROCA1, 138121433, 138121435; phospholipase B1, membrane-associated: PLB1; cytosolic phospholipase A2: 138111507, PLA2G4A; calcium-independent phospholipase A2: PLA2G6.
  Glutaminyl-tRNA <=> L-Glutamine. ATP + L-Glutamine + tRNA(Gln) <=> AMP + Diphosphate + Glutaminyl-tRNA (R03652, EC 6.1.1.18). Catalysed by glutaminyl-tRNA synthetase: QARS1 (138117667).
  L-Dopachrome <=> 5,6-Dihydroxyindole-2-carboxylate (R03673, EC 5.3.3.12). Catalysed by dopachrome tautomerase: DCT (138107065).
  5,6-Dihydroxyindole-2-carboxylate <=> 5,6-Indolequinone-2-carboxylic acid. 2 5,6-Dihydroxyindole-2-carboxylate + Oxygen <=> 2 5,6-Indolequinone-2-carboxylic acid + 2 H2O (R08965, EC 1.14.18.-). Catalysed by tyrosinase-related protein 1: TYRP1 (138103246).
  5,6-Dihydroxyindole <=> Indole-5,6-quinone. 2 5,6-Dihydroxyindole + Oxygen <=> 2 Indole-5,6-quinone + 2 H2O (R04884, EC 1.14.18.1). Catalysed by tyrosinase: TYR.
  Aminoacetone <=> Methylglyoxal. Aminoacetone + H2O + Oxygen <=> Methylglyoxal + Ammonia + Hydrogen peroxide (R02529, EC 1.4.3.21, 1.4.3.4). Catalysed by monoamine oxidase: MAOB, 138115947; primary-amine oxidase: 138099396.
  Linoleoyl-CoA <=> gamma-Linolenoyl-CoA. Linoleoyl-CoA + 2 Ferrocytochrome b5 + Oxygen + 2 H+ <=> gamma-Linolenoyl-CoA + 2 Ferricytochrome b5 + 2 H2O (R03814, EC 1.14.19.3). Catalysed by acyl-CoA 6-desaturase (Delta-6 desaturase): 138111128.
  Tryparedoxin <=> Tryparedoxin disulfide. 2'-Deoxyribonucleoside diphosphate + Tryparedoxin disulfide + H2O <=> Ribonucleoside diphosphate + Tryparedoxin (R08363, EC 1.17.4.1). Catalysed by ribonucleoside-diphosphate reductase subunit M1: RRM1; ribonucleoside-diphosphate reductase subunit M2: RRM2B, RRM2.
  Protein lysine <=> Protein N6-methyl-L-lysine. Protein lysine + S-Adenosyl-L-methionine <=> Protein N6-methyl-L-lysine + S-Adenosyl-L-homocysteine (R03875, EC 2.1.1.354, 2.1.1.355, 2.1.1.356, 2.1.1.357, 2.1.1.359, 2.1.1.360, 2.1.1.361, 2.1.1.364, 2.1.1.367, 2.1.1.370, 2.1.1.371, 2.1.1.60). Catalysed by [histone H3]-lysine9 N-methyltransferase (ecotropic virus integration site 1 protein): MECOM (138114934); [histone H3]-lysine4 N-trimethyltransferase ASH1L: ASH1L (138098736); [histone H3]-lysine4 N-trimethyltransferase MLL1: KMT2A (138098262); [histone H3]-lysine4 N-trimethyltransferase MLL2: KMT2D (138100104); [histone H3]-lysine4 N-trimethyltransferase MLL3: KMT2C (138106199); [histone H3]-lysine4 N-trimethyltransferase MLL5: KMT2E (138098166); [histone H3]-lysine9 N-trimethyltransferase SUV39H: SUV39H1 (138101202), SUV39H2 (138121597); [histone H3]-lysine9 N-trimethyltransferase EHMT: EHMT2 (138101791), EHMT1 (138119573); [histone H3]-lysine4 N-trimethyltransferase SETD1: SETD1B (138119435); [histone H3]-lysine36 N-trimethyltransferase: SETD2 (138106130); [histone H3]-lysine36 N-dimethyltransferase NSD2: NSD2 (138110024); [histone H3]-lysine4 N-dimethyltransferase / [histone H3]-lysine27 N-dimethyltransferase: NSD3 (138121833); [histone H3]-lysine4/36 N-trimethyltransferase SMYD: SMYD2 (138107831), SMYD3 (138107978), SMYD1 (138110062); [histone H3]-lysine79 N-trimethyltransferase: DOT1L (138099761); [histone H4]-lysine20 N-methyltransferase SETD8: KMT5A (138119104); [histone H3]-lysine27 N-trimethyltransferase EZH2: EZH2 (138106685); [histone H3]-lysine4 N-methyltransferase: SETD7 (138109398); [histone H3]-lysine9 N-trimethyltransferase PRDM2: PRDM2 (138121297); [histone H3]-lysine36 N-dimethyltransferase SETMAR: 138117860; [histone H3]-lysine36 N-dimethyltransferase NSD1: NSD1 (138117913); [histone H3]-lysine27 N-trimethyltransferase EZH1: EZH1 (138099513); [histone H3]-lysine9 N-trimethyltransferase SETDB2: SETDB2 (138108346); calmodulin-lysine N-methyltransferase: CAMKMT (138107896); [histone H4]-lysine20 N-methyltransferase PRDM6: PRDM6 (138103149); [histone H3]-lysine9 N-methyltransferase: PRDM16 (138121317).
  Protein N6-methyl-L-lysine <=> Protein N6,N6-dimethyl-L-lysine. S-Adenosyl-L-methionine + Protein N6-methyl-L-lysine <=> S-Adenosyl-L-homocysteine + Protein N6,N6-dimethyl-L-lysine (R04866, EC 2.1.1.354, 2.1.1.355, 2.1.1.356, 2.1.1.357, 2.1.1.359, 2.1.1.360, 2.1.1.362, 2.1.1.370, 2.1.1.371, 2.1.1.60). Catalysed by [histone H3]-lysine4 N-trimethyltransferase ASH1L: ASH1L; [histone H3]-lysine4 N-trimethyltransferase MLL1: KMT2A; [histone H3]-lysine4 N-trimethyltransferase MLL2: KMT2D; [histone H3]-lysine4 N-trimethyltransferase MLL3: KMT2C; [histone H3]-lysine4 N-trimethyltransferase MLL5: KMT2E; [histone H3]-lysine9 N-trimethyltransferase SUV39H: SUV39H1, SUV39H2; [histone H3]-lysine9 N-trimethyltransferase EHMT: EHMT2, EHMT1; [histone H3]-lysine4 N-trimethyltransferase SETD1: SETD1B; [histone H3]-lysine36 N-trimethyltransferase: SETD2; [histone H3]-lysine36 N-dimethyltransferase NSD2: NSD2; [histone H3]-lysine4 N-dimethyltransferase / [histone H3]-lysine27 N-dimethyltransferase: NSD3; [histone H3]-lysine4/36 N-trimethyltransferase SMYD: SMYD2, SMYD3, SMYD1; [histone H3]-lysine79 N-trimethyltransferase: DOT1L; [histone H4]-N-methyl-L-lysine20 N-methyltransferase: KMT5C (138101285), KMT5B (138111394); [histone H3]-lysine27 N-trimethyltransferase EZH2: EZH2; [histone H3]-lysine9 N-trimethyltransferase PRDM2: PRDM2; [histone H3]-lysine36 N-dimethyltransferase SETMAR: 138117860; [histone H3]-lysine36 N-dimethyltransferase NSD1: NSD1; [histone H3]-lysine27 N-trimethyltransferase EZH1: EZH1; [histone H3]-lysine9 N-trimethyltransferase SETDB2: SETDB2; calmodulin-lysine N-methyltransferase: CAMKMT.
  Protein N6,N6-dimethyl-L-lysine <=> Protein N6,N6,N6-trimethyl-L-lysine. S-Adenosyl-L-methionine + Protein N6,N6-dimethyl-L-lysine <=> S-Adenosyl-L-homocysteine + Protein N6,N6,N6-trimethyl-L-lysine (R04867, EC 2.1.1.354, 2.1.1.355, 2.1.1.356, 2.1.1.359, 2.1.1.360, 2.1.1.366, 2.1.1.60). Catalysed by [histone H3]-lysine4 N-trimethyltransferase ASH1L: ASH1L; [histone H3]-lysine4 N-trimethyltransferase MLL1: KMT2A; [histone H3]-lysine4 N-trimethyltransferase MLL2: KMT2D; [histone H3]-lysine4 N-trimethyltransferase MLL3: KMT2C; [histone H3]-lysine4 N-trimethyltransferase MLL5: KMT2E; [histone H3]-lysine9 N-trimethyltransferase SUV39H: SUV39H1, SUV39H2; [histone H3]-lysine9 N-trimethyltransferase EHMT: EHMT2, EHMT1; [histone H3]-N6,N6-dimethyl-lysine9 N-methyltransferase: SETDB1 (138098750); [histone H3]-lysine4 N-trimethyltransferase SETD1: SETD1B; [histone H3]-lysine36 N-trimethyltransferase: SETD2; [histone H3]-lysine36 N-dimethyltransferase NSD2: NSD2; [histone H3]-lysine4 N-dimethyltransferase / [histone H3]-lysine27 N-dimethyltransferase: NSD3; [histone H3]-lysine4/36 N-trimethyltransferase SMYD: SMYD2, SMYD3, SMYD1; [histone H3]-lysine79 N-trimethyltransferase: DOT1L; [histone H3]-lysine27 N-trimethyltransferase EZH2: EZH2; [histone H3]-lysine9 N-trimethyltransferase PRDM2: PRDM2; [histone H3]-lysine36 N-dimethyltransferase NSD1: NSD1; [histone H3]-lysine27 N-trimethyltransferase EZH1: EZH1; [histone H3]-lysine9 N-trimethyltransferase SETDB2: SETDB2; calmodulin-lysine N-methyltransferase: CAMKMT.
  Glutaminyl-tRNA <=> L-Glutamyl-tRNA(Gln). Glutaminyl-tRNA + L-Glutamate + Orthophosphate + ADP <=> L-Glutamyl-tRNA(Gln) + L-Glutamine + ATP + H2O (R03905, EC 6.3.5.7). Catalysed by aspartyl-tRNA(Asn)/glutamyl-tRNA(Gln) amidotransferase subunit A: QRSL1 (138108419); aspartyl-tRNA(Asn)/glutamyl-tRNA(Gln) amidotransferase subunit B: GATB (138109677); aspartyl-tRNA(Asn)/glutamyl-tRNA(Gln) amidotransferase subunit C: GATC (138119468).
  Chondroitin <=> Dermatan (R04104, EC 5.1.3.19). Catalysed by chondroitin-glucuronate 5-epimerase: DSEL (138104957), DSE (138108370).
  3-Hydroxyisovaleryl-CoA <=> 3-Methylcrotonyl-CoA. 3-Hydroxyisovaleryl-CoA <=> 3-Methylcrotonyl-CoA + H2O (R04137, EC 4.2.1.17). Catalysed by enoyl-CoA hydratase: ECHS1; enoyl-CoA hydratase / 3-hydroxyacyl-CoA dehydrogenase / 3,2-trans-enoyl-CoA isomerase: EHHADH; enoyl-CoA hydratase / long-chain 3-hydroxyacyl-CoA dehydrogenase: HADHA.
  2-Acyl-1-alkyl-sn-glycero-3-phosphate <=> 1-Alkyl-2-acylglycerol. 2-Acyl-1-alkyl-sn-glycero-3-phosphate + H2O <=> 1-Alkyl-2-acylglycerol + Orthophosphate (R04162, EC 3.1.3.4). Catalysed by phospholipid phosphatase: PLPP2, PLPP1, PLPP3.
  Globoside <=> alpha-D-Galactosyl-(1->4)-beta-D-galactosyl-(1->4)-beta-D-glucosyl-(1<->1)-ceramide. alpha-D-Galactosyl-(1->4)-beta-D-galactosyl-(1->4)-beta-D-glucosyl-(1<->1)-ceramide + N-Acetyl-D-galactosamine <=> Globoside + H2O (R04184, EC 3.2.1.52). Catalysed by hexosaminidase: HEXB, HEXA.
  alpha-D-Galactosyl-(1->4)-beta-D-galactosyl-(1->4)-beta-D-glucosyl-(1<->1)-ceramide <=> Lactosylceramide. alpha-D-Galactosyl-(1->4)-beta-D-galactosyl-(1->4)-beta-D-glucosyl-(1<->1)-ceramide + H2O <=> D-Galactose + Lactosylceramide (R03618, EC 3.2.1.22). Catalysed by alpha-galactosidase: GLA.
  (2S,3S)-3-Hydroxy-2-methylbutanoyl-CoA <=> 2-Methylacetoacetyl-CoA. (2S,3S)-3-Hydroxy-2-methylbutanoyl-CoA + NAD+ <=> 2-Methylacetoacetyl-CoA + NADH + H+ (R04203, EC 1.1.1.178, 1.1.1.35). Catalysed by 3-hydroxyacyl-CoA dehydrogenase: HADH; enoyl-CoA hydratase / 3-hydroxyacyl-CoA dehydrogenase / 3,2-trans-enoyl-CoA isomerase: EHHADH; 3-hydroxyacyl-CoA dehydrogenase / 3-hydroxy-2-methylbutyryl-CoA dehydrogenase: HSD17B10 (138100268).
  (2S,3S)-3-Hydroxy-2-methylbutanoyl-CoA <=> 2-Methylbut-2-enoyl-CoA. (2S,3S)-3-Hydroxy-2-methylbutanoyl-CoA <=> 2-Methylbut-2-enoyl-CoA + H2O (R04204, EC 4.2.1.17). Catalysed by enoyl-CoA hydratase: ECHS1; enoyl-CoA hydratase / 3-hydroxyacyl-CoA dehydrogenase / 3,2-trans-enoyl-CoA isomerase: EHHADH; enoyl-CoA hydratase / long-chain 3-hydroxyacyl-CoA dehydrogenase: HADHA.
  2-Methylbut-2-enoyl-CoA <=> (S)-2-Methylbutanoyl-CoA. (S)-2-Methylbutanoyl-CoA + Acceptor <=> 2-Methylbut-2-enoyl-CoA + Reduced acceptor (R03172, EC 1.3.8.1, 1.3.8.5, 1.3.8.7). Catalysed by butyryl-CoA dehydrogenase: ACADS; acyl-CoA dehydrogenase: 138102179, ACADM; short-chain 2-methylacyl-CoA dehydrogenase: ACADSB.
  2-Aminoethylphosphonate <=> CMP-2-aminoethylphosphonate. CTP + 2-Aminoethylphosphonate <=> Diphosphate + CMP-2-aminoethylphosphonate (R04247, EC 2.7.7.14). Catalysed by ethanolamine-phosphate cytidylyltransferase: PCYT2.
  CMP-2-aminoethylphosphonate <=> Diacylglyceryl-2-aminoethylphosphonate. CMP-2-aminoethylphosphonate + 1,2-Diacyl-sn-glycerol <=> CMP + Diacylglyceryl-2-aminoethylphosphonate (R04920, EC 2.7.8.1). Catalysed by ethanolaminephosphotransferase: 138105077, SELENOI; choline/ethanolamine phosphotransferase: CEPT1.
  trans-3-Hydroxy-L-proline <=> 1-Pyrroline-2-carboxylate. trans-3-Hydroxy-L-proline <=> 1-Pyrroline-2-carboxylate + H2O (R04374, EC 4.2.1.77). Catalysed by trans-L-3-hydroxyproline dehydratase: L3HYPDH (138111954).
  O-1-Alk-1-enyl-2-acyl-sn-glycero-3-phosphoethanolamine <=> 1-Alkyl-2-acylglycerophosphoethanolamine. 1-Alkyl-2-acylglycerophosphoethanolamine + 2 Ferrocytochrome b5 + Oxygen + 2 H+ <=> O-1-Alk-1-enyl-2-acyl-sn-glycero-3-phosphoethanolamine + 2 Ferricytochrome b5 + 2 H2O (R04571, EC 1.14.19.77). Catalysed by plasmanylethanolamine desaturase: PEDS1 (138120810).
  O-1-Alk-1-enyl-2-acyl-sn-glycero-3-phosphoethanolamine <=> 1-Alkenyl-2-acylglycerol. O-1-Alk-1-enyl-2-acyl-sn-glycero-3-phosphoethanolamine + CMP <=> 1-Alkenyl-2-acylglycerol + CDP-ethanolamine (R07384, EC 2.7.8.1). Catalysed by ethanolaminephosphotransferase: 138105077, SELENOI; choline/ethanolamine phosphotransferase: CEPT1.
  O-1-Alk-1-enyl-2-acyl-sn-glycero-3-phosphoethanolamine <=> 2-Acyl-1-(1-alkenyl)-sn-glycero-3-phosphate. O-1-Alk-1-enyl-2-acyl-sn-glycero-3-phosphoethanolamine + H2O <=> 2-Acyl-1-(1-alkenyl)-sn-glycero-3-phosphate + Ethanolamine (R07385, EC 3.1.4.4). Catalysed by phospholipase D1/2: PLD1; phospholipase D3/4: PLD3, PLD4.
  Phosphatidylinositol-3,4,5-trisphosphate <=> 1-Phosphatidyl-D-myo-inositol 4,5-bisphosphate. Phosphatidylinositol-3,4,5-trisphosphate + H2O <=> 1-Phosphatidyl-D-myo-inositol 4,5-bisphosphate + Orthophosphate (R04513, EC 3.1.3.67). Catalysed by phosphatidylinositol-3,4,5-trisphosphate 3-phosphatase and dual-specificity protein phosphatase PTEN: PTEN.
  Phosphatidylinositol-3,4,5-trisphosphate <=> 1-Phosphatidyl-D-myo-inositol 4,5-bisphosphate. ATP + 1-Phosphatidyl-D-myo-inositol 4,5-bisphosphate <=> ADP + Phosphatidylinositol-3,4,5-trisphosphate (R04545, EC 2.7.1.153). Catalysed by phosphatidylinositol-4,5-bisphosphate 3-kinase catalytic subunit alpha/beta/delta: PIK3CA (138114815), PIK3CB (138114947), PIK3CD (138121449); phosphatidylinositol-4,5-bisphosphate 3-kinase catalytic subunit gamma: PIK3CG (138098299).
  D-Galactosyl-N-acetyl-D-galactosaminyl-(N-acetylneuraminyl)-D-galactosyl-D-glucosylceramide <=> N-Acetyl-D-galactosaminyl-(N-acetylneuraminyl)-D-galactosyl-D-glucosylceramide. D-Galactosyl-N-acetyl-D-galactosaminyl-(N-acetylneuraminyl)-D-galactosyl-D-glucosylceramide + H2O <=> N-Acetyl-D-galactosaminyl-(N-acetylneuraminyl)-D-galactosyl-D-glucosylceramide + D-Galactose (R04633, EC 3.2.1.23). Catalysed by beta-galactosidase: GLB1.
  N-Acetyl-D-galactosaminyl-(N-acetylneuraminyl)-D-galactosyl-D-glucosylceramide <=> GM3. N-Acetyl-D-galactosaminyl-(N-acetylneuraminyl)-D-galactosyl-D-glucosylceramide + H2O <=> GM3 + N-Acetyl-D-galactosamine (R04586, EC 3.2.1.52). Catalysed by hexosaminidase: HEXB, HEXA.
  GM3 <=> Lactosylceramide. Lactosylceramide + N-Acetylneuraminate <=> GM3 + H2O (R03491, EC 3.2.1.18). Catalysed by sialidase-1: NEU1; sialidase-2/3/4: NEU4, NEU2, NEU3.
  17alpha,21-Dihydroxy-5beta-pregnane-3,11,20-trione <=> Cortisone. 17alpha,21-Dihydroxy-5beta-pregnane-3,11,20-trione + NADP+ <=> Cortisone + NADPH + H+ (R02893, EC 1.3.1.3). Catalysed by 3-oxo-5-beta-steroid 4-dehydrogenase: AKR1D1.
  Dihydrocortisol <=> Cortisol. Dihydrocortisol + NADP+ <=> Cortisol + NADPH + H+ (R02841, EC 1.3.1.3). Catalysed by 3-oxo-5-beta-steroid 4-dehydrogenase: AKR1D1.
  21-Deoxycortisol <=> 11beta-Hydroxyprogesterone. 21-Deoxycortisol + [Oxidized NADPH---hemoprotein reductase] + H2O <=> 11beta-Hydroxyprogesterone + [Reduced NADPH---hemoprotein reductase] + Oxygen (R04852, EC 1.14.14.19). Catalysed by steroid 17alpha-monooxygenase / 17alpha-hydroxyprogesterone deacetylase: CYP17A1.
  5-Hydroxyindoleacetaldehyde <=> 5-Hydroxyindoleacetate. 5-Hydroxyindoleacetaldehyde + NAD+ + H2O <=> 5-Hydroxyindoleacetate + H+ + NADH (R04903, EC 1.2.1.3). Catalysed by aldehyde dehydrogenase (NAD+): ALDH16A1, ALDH2, 138120429, 138120747; aldehyde dehydrogenase family 9 member A1: ALDH9A1; aldehyde dehydrogenase family 7 member A1: ALDH7A1.

Name of this pathway: Metabolic pathways - Aphelocoma coerulescens (scrub jay)
KEGG pathway acoe01100
